One subsystem of Mada85 (Talon-Jost/SynCom), a genome-scale metabolic model of an organism or community that the file does not name: 8 reactions and 6 genes.

reaction | equation | compartment | EC | gene rule | PMID
sucrose glucohydrolase | H2O + Sucrose => D-Glucose + D-Fructose | cytosol | 3.2.1.20 | gnl_DSMZ_unitig_0_quiver_consensus_1556973_1558484 or gnl_DSMZ_unitig_0_quiver_consensus_2179670_2181211 | -
ATP:D-glucose 6-phosphotransferase | D-Glucose + ATP => H+ + ADP + D-glucose-6-phosphate | cytosol | 2.7.1.1, 2.7.1.2 | gnl_DSMZ_unitig_0_quiver_consensus_1389024_1389956 or gnl_DSMZ_unitig_0_quiver_consensus_1389965_1390927 or gnl_DSMZ_unitig_0_quiver_consensus_1551657_1550896 or gnl_DSMZ_unitig_0_quiver_consensus_1924343_1925011 | -
D-glucose-6-phosphate aldose-ketose-isomerase | D-glucose-6-phosphate <=> D-fructose-6-phosphate | cytosol | 5.3.1.9 | - | -
beta-D-Glucose 6-phosphate ketol-isomerase | beta-D-Glucose 6-phosphate <=> D-fructose-6-phosphate | cytosol | 5.3.1.9 | - | -
alpha-D-Glucose 6-phosphate ketol-isomerase | D-glucose-6-phosphate <=> beta-D-Glucose 6-phosphate | cytosol | 5.3.1.9 | - | -
ATP:beta-D-glucose 6-phosphotransferase | beta-D-Glucose + ATP => H+ + ADP + beta-D-Glucose 6-phosphate | cytosol | 2.7.1.1, 2.7.1.2 | gnl_DSMZ_unitig_0_quiver_consensus_1389024_1389956 or gnl_DSMZ_unitig_0_quiver_consensus_1389965_1390927 or gnl_DSMZ_unitig_0_quiver_consensus_1551657_1550896 or gnl_DSMZ_unitig_0_quiver_consensus_1924343_1925011 | -
ATP:alpha-D-glucose 6-phosphotransferase | ATP + ALPHA-D-GLUCOSE => H+ + ADP + 6-O-phosphonato-alpha-D-glucopyranose | cytosol | 2.7.1.1, 2.7.1.2 | gnl_DSMZ_unitig_0_quiver_consensus_1389024_1389956 or gnl_DSMZ_unitig_0_quiver_consensus_1389965_1390927 or gnl_DSMZ_unitig_0_quiver_consensus_1551657_1550896 or gnl_DSMZ_unitig_0_quiver_consensus_1924343_1925011 | -
alpha-D-Glucose 6-phosphate ketol-isomerase | 6-O-phosphonato-alpha-D-glucopyranose <=> 6-O-phosphonato-beta-D-fructofuranose | cytosol | 5.3.1.9 | - | -

Subsystem: sucrose degradation III (sucrose invertase)